Lactobacillus salivarius SMXD51 (Tjmoutinho/Lactobacillus): Naphthalene degradation
Organism: Ligilactobacillus salivarius SMXD51
7 reactions and 4 genes.
The model file names no subsystems; reactions are grouped by the subsystem or pathway that their identifiers have in BiGG, VMH, KEGG or MetaCyc, so a group may be only a fragment of its pathway.

1. rxn04723 (rxn04723_c), EC 1.2.1.-
   H2O + NAD + 3-Methylsalicylaldehyde <-> NADH + 2 H+ + 3-Methylsalicylate  (cytosol)
   Genes: 1108963_._3_._peg_._1013

2. (2-naphthyl)methanol:NAD+ oxidoreductase (rxn04736_c), EC 1.1.1.1
   NAD + (2-Naphthyl)methanol <-> NADH + H+ + 2-Naphthaldehyde  (cytosol)
   Genes: 1108963_._3_._peg_._1888 or 1108963_._3_._peg_._212 or 1108963_._3_._peg_._49

3. rxn04737 (rxn04737_c), EC 1.2.1.-
   H2O + NAD + 2-Naphthaldehyde <-> NADH + 2 H+ + 2-Naphthoic acid  (cytosol)
   Genes: 1108963_._3_._peg_._1013

4. salicylaldehyde:NAD+ oxidoreductase (rxn02107_c), EC 1.2.1.-, 1.2.1.65
   H2O + NAD + Salicylaldehyde <-> NADH + 2 H+ + SALC  (cytosol)
   Genes: 1108963_._3_._peg_._1013

5. 1-hydroxymethylnaphthalene:NAD+ oxidoreductase (rxn04726_c), EC 1.1.1.1
   NAD + 1-Naphthalenemethanol <-> NADH + H+ + 1-Naphthaldehyde  (cytosol)
   Genes: 1108963_._3_._peg_._1888 or 1108963_._3_._peg_._212 or 1108963_._3_._peg_._49

6. rxn04727 (rxn04727_c), EC 1.2.1.-
   H2O + NAD + 1-Naphthaldehyde <-> NADH + 2 H+ + 1-Naphthoic acid  (cytosol)
   Genes: 1108963_._3_._peg_._1013

7. rxn04744 (rxn04744_c), EC 1.2.1.-
   H2O + NAD + 4-Hydroxymethylsalicylaldehyde <-> NADH + 2 H+ + 4-Hydroxymethylsalicylate  (cytosol)
   Genes: 1108963_._3_._peg_._1013